Glycerolipid metabolism in Clostridium innocuum 2959
Subsystem of EMBL GEMs Clostridium innocuum 2959, a genome-scale metabolic model of Clostridium innocuum 2959. It holds 3 reactions and 5 genes.
The model file names no subsystems; reactions are grouped by the subsystem or pathway that their identifiers have in BiGG, VMH, KEGG or MetaCyc, so a group may be only a fragment of its pathway.

- D-Glyceraldehyde + H+ + Nicotinamide adenine dinucleotide phosphate - reduced -> Glycerol + Nicotinamide adenine dinucleotide phosphate in the cytosol. Alcohol dehydrogenase  glycerol  NADP (EC 1.1.1.72), encoded by WP_002608246.1.
- ATP + Dihydroxyacetone -> ADP + Dihydroxyacetone phosphate + H+ in the cytosol. Dihydroxyacetone kinase (EC 2.7.1.29), encoded by WP_002606941.1 or WP_002607032.1 or WP_002607189.1.
- D-Glyceraldehyde + H2O + Nicotinamide adenine dinucleotide -> (R)-Glycerate + 2 H+ + Nicotinamide adenine dinucleotide - reduced in the cytosol. D-Glyceraldehyde dehydrogenase (EC 1.2.1.3), encoded by WP_002608397.1.